Pathway: Biosynthesis of cofactors - Nostoc edaphicum (part 1 of 2)
KEGG pathway ned01240
Organism: Nostoc edaphicum (Prokaryotes > Bacteria > Cyanobacteriota > Nostoc)
Projected from a reference pathway through KEGG orthologs, so not all of it need apply to this organism.
Class: Pathway map

## Heme biosynthesis, plants and bacteria, glutamate => heme (module M00121, complete in this genome)
Step 1: L-Glutamate => L-Glutamyl-tRNA(Glu). tRNA(Glu) + L-Glutamate + ATP <=> L-Glutamyl-tRNA(Glu) + Diphosphate + AMP (R05578, EC 6.1.1.17). Catalysed by glutamyl-tRNA synthetase: HUN01_15635.
Step 2: L-Glutamyl-tRNA(Glu) => (S)-4-Amino-5-oxopentanoate. L-Glutamyl-tRNA(Glu) + NADPH + H+ <=> (S)-4-Amino-5-oxopentanoate + tRNA(Glu) + NADP+ (R04109, EC 1.2.1.70). Catalysed by glutamyl-tRNA reductase: HUN01_04275, HUN01_14635.
Step 3: (S)-4-Amino-5-oxopentanoate => 5-Aminolevulinate. 5-Aminolevulinate <=> (S)-4-Amino-5-oxopentanoate (R02272, EC 5.4.3.8). Catalysed by glutamate-1-semialdehyde 2,1-aminomutase: hemL (HUN01_04220), HUN01_10100, hemL (HUN01_11880).
Step 4: 5-Aminolevulinate => Porphobilinogen. 2 5-Aminolevulinate <=> Porphobilinogen + 2 H2O (R00036, EC 4.2.1.24). Catalysed by porphobilinogen synthase: hemB (HUN01_04255), hemB (HUN01_14990).
Step 5: Porphobilinogen => Hydroxymethylbilane. 4 Porphobilinogen + H2O <=> Hydroxymethylbilane + 4 Ammonia (R00084, EC 2.5.1.61). Catalysed by hydroxymethylbilane synthase: hemC (HUN01_04260), hemC (HUN01_15280).
Step 6: Hydroxymethylbilane => Uroporphyrinogen III. Hydroxymethylbilane <=> Uroporphyrinogen III + H2O (R03165, EC 4.2.1.75). Catalysed by uroporphyrinogen-III synthase: HUN01_11480; uroporphyrinogen III methyltransferase / synthase: cobA (HUN01_03305).
Step 7: Uroporphyrinogen III => Coproporphyrinogen III. Uroporphyrinogen III <=> Coproporphyrinogen III + 4 CO2 (R03197, EC 4.1.1.37). Catalysed by uroporphyrinogen decarboxylase: HUN01_04265, HUN01_06570.
Step 8: Coproporphyrinogen III => Protoporphyrinogen IX. Coproporphyrinogen III + Oxygen <=> Protoporphyrinogen IX + 2 CO2 + 2 H2O (R03220, EC 1.3.3.3). Catalysed by coproporphyrinogen III oxidase: hemF (HUN01_02970), hemF (HUN01_04245), hemF (HUN01_04290), hemF (HUN01_17635). Alternatively: Coproporphyrinogen III + 2 S-Adenosyl-L-methionine <=> Protoporphyrinogen IX + 2 CO2 + 2 L-Methionine + 2 5'-Deoxyadenosine (R06895, EC 1.3.98.3). Catalysed by oxygen-independent coproporphyrinogen III oxidase: hemN (HUN01_30815).
Step 9: Protoporphyrinogen IX => Protoporphyrin. Protoporphyrinogen IX + 3 Acceptor <=> Protoporphyrin + 3 Reduced acceptor (R12605, EC 1.3.99.-). Catalysed by protoporphyrinogen IX oxidase: hemJ (HUN01_25610).
Step 10: Protoporphyrin => Heme. Protoporphyrin + Fe2+ <=> Heme + 2 H+ (R00310, EC 4.98.1.1). Catalysed by protoporphyrin/coproporphyrin ferrochelatase: HUN01_28980, HUN01_32875.

## Phylloquinone biosynthesis, chorismate (+ phytyl-PP) => phylloquinol (module M00932, complete in this genome)
Step 1: Chorismate <=> Isochorismate (R01717, EC 5.4.4.2). Catalysed by menaquinone-specific isochorismate synthase: HUN01_21620.
Step 2: Isochorismate => 2-Succinyl-5-enolpyruvyl-6-hydroxy-3-cyclohexene-1-carboxylate. Isochorismate + 2-Oxoglutarate <=> 2-Succinyl-5-enolpyruvyl-6-hydroxy-3-cyclohexene-1-carboxylate + CO2 (R08165, EC 2.2.1.9). Catalysed by 2-succinyl-5-enolpyruvyl-6-hydroxy-3-cyclohexene-1-carboxylate synthase: menD (HUN01_14325).
Step 3: 2-Succinyl-5-enolpyruvyl-6-hydroxy-3-cyclohexene-1-carboxylate => (1R,6R)-6-Hydroxy-2-succinylcyclohexa-2,4-diene-1-carboxylate. 2-Succinyl-5-enolpyruvyl-6-hydroxy-3-cyclohexene-1-carboxylate <=> (1R,6R)-6-Hydroxy-2-succinylcyclohexa-2,4-diene-1-carboxylate + Pyruvate (R08166, EC 4.2.99.20). Catalysed by 2-succinyl-6-hydroxy-2,4-cyclohexadiene-1-carboxylate synthase: menH (HUN01_27490).
Step 4: (1R,6R)-6-Hydroxy-2-succinylcyclohexa-2,4-diene-1-carboxylate => 2-Succinylbenzoate. 2-Succinylbenzoate + H2O <=> (1R,6R)-6-Hydroxy-2-succinylcyclohexa-2,4-diene-1-carboxylate (R04031, EC 4.2.1.113). Catalysed by o-succinylbenzoate synthase: HUN01_21630.
Step 5: 2-Succinylbenzoate => 2-Succinylbenzoyl-CoA. ATP + 2-Succinylbenzoate + CoA <=> AMP + Diphosphate + 2-Succinylbenzoyl-CoA (R04030, EC 6.2.1.26). Catalysed by o-succinylbenzoate---CoA ligase: HUN01_21635.
Step 6: 2-Succinylbenzoyl-CoA => 1,4-Dihydroxy-2-naphthoyl-CoA. 2-Succinylbenzoyl-CoA <=> 1,4-Dihydroxy-2-naphthoyl-CoA + H2O (R07263, EC 4.1.3.36). Catalysed by naphthoate synthase: menB (HUN01_14340).
Step 7: 1,4-Dihydroxy-2-naphthoyl-CoA => 1,4-Dihydroxy-2-naphthoate. 1,4-Dihydroxy-2-naphthoyl-CoA + H2O <=> 1,4-Dihydroxy-2-naphthoate + CoA (R07262, EC 3.1.2.28). Catalysed by 1,4-dihydroxy-2-naphthoyl-CoA hydrolase: HUN01_21640.
Step 8: 1,4-Dihydroxy-2-naphthoate => 2-Carboxy-1,4-naphthoquinone. Reaction R12254. No gene is listed for this step.
Step 9: 2-Carboxy-1,4-naphthoquinone + Phytyl diphosphate => 2-Phytyl-1,4-naphthoquinone. Phytyl diphosphate + 2-Carboxy-1,4-naphthoquinone <=> 2-Phytyl-1,4-naphthoquinone + Diphosphate + CO2 (R12255, EC 2.5.1.130). Catalysed by 2-carboxy-1,4-naphthoquinone phytyltransferase: HUN01_21625.
Step 10: 2-Phytyl-1,4-naphthoquinone => Demethylphylloquinol. 2-Phytyl-1,4-naphthoquinone + NADPH + H+ <=> Demethylphylloquinol + NADP+ (R11061, EC 1.6.5.12). Catalysed by demethylphylloquinone reductase: HUN01_32080.
Step 11: Demethylphylloquinol => Phylloquinol. Demethylphylloquinol + S-Adenosyl-L-methionine <=> Phylloquinol + S-Adenosyl-L-homocysteine (R04994, EC 2.1.1.329). Catalysed by demethylphylloquinol methyltransferase: ubiE (HUN01_23220).

## Tocopherol/tocotorienol biosynthesis, homogentisate + phytyl/geranylgeranyl-PP => tocopherol/tocotorienol (module M00112, complete in this genome)
Step 1: Phytyl diphosphate + Homogentisate => 2-Methyl-6-phytylquinol. Phytyl diphosphate + Homogentisate <=> 2-Methyl-6-phytylquinol + Diphosphate + CO2 (R07500, EC 2.5.1.115). Catalysed by homogentisate phytyltransferase / homogentisate geranylgeranyltransferase: HUN01_03280.
Step 2: 2-Methyl-6-phytylquinol => 2,3-Dimethyl-5-phytylquinol. 2-Methyl-6-phytylquinol + S-Adenosyl-L-methionine <=> 2,3-Dimethyl-5-phytylquinol + S-Adenosyl-L-homocysteine (R07501, EC 2.1.1.295). Catalysed by MPBQ/MSBQ methyltransferase: HUN01_01475, HUN01_02990.
Step 3: 2,3-Dimethyl-5-phytylquinol <=> gamma-Tocopherol (R07502, EC 5.5.1.24). Catalysed by tocopherol cyclase: HUN01_08115.
Step 4: gamma-Tocopherol => alpha-Tocopherol. S-Adenosyl-L-methionine + gamma-Tocopherol <=> S-Adenosyl-L-homocysteine + alpha-Tocopherol (R07236, EC 2.1.1.95). Catalysed by tocopherol O-methyltransferase: HUN01_03345.
Step 5: From the product of step 1: 2-Methyl-6-phytylquinol <=> delta-Tocopherol (R07503, EC 5.5.1.24). Catalysed by tocopherol cyclase: HUN01_08115.
Step 6: delta-Tocopherol => beta-Tocopherol. delta-Tocopherol + S-Adenosyl-L-methionine <=> beta-Tocopherol + S-Adenosyl-L-homocysteine (R07504, EC 2.1.1.95). Catalysed by tocopherol O-methyltransferase: HUN01_03345.
Step 7: From the substrate of step 1: Geranylgeranyl diphosphate + Homogentisate => 6-Geranylgeranyl-2-methylbenzene-1,4-diol. Geranylgeranyl diphosphate + Homogentisate <=> Diphosphate + 6-Geranylgeranyl-2-methylbenzene-1,4-diol + CO2 (R10708, EC 2.5.1.116). Catalysed by homogentisate phytyltransferase / homogentisate geranylgeranyltransferase: HUN01_03280.
Step 8: 6-Geranylgeranyl-2-methylbenzene-1,4-diol => 6-Geranylgeranyl-2,3-dimethylbenzene-1,4-diol. S-Adenosyl-L-methionine + 6-Geranylgeranyl-2-methylbenzene-1,4-diol <=> S-Adenosyl-L-homocysteine + 6-Geranylgeranyl-2,3-dimethylbenzene-1,4-diol (R10710, EC 2.1.1.295). Catalysed by MPBQ/MSBQ methyltransferase: HUN01_01475, HUN01_02990.
Step 9: 6-Geranylgeranyl-2,3-dimethylbenzene-1,4-diol => gamma-Tocotrienol. gamma-Tocotrienol <=> 6-Geranylgeranyl-2,3-dimethylbenzene-1,4-diol (R10624, EC 5.5.1.24). Catalysed by tocopherol cyclase: HUN01_08115.
Step 10: gamma-Tocotrienol => alpha-Tocotrienol. S-Adenosyl-L-methionine + gamma-Tocotrienol <=> S-Adenosyl-L-homocysteine + alpha-Tocotrienol (R10491, EC 2.1.1.95). Catalysed by tocopherol O-methyltransferase: HUN01_03345.
Step 11: From the product of step 7: 6-Geranylgeranyl-2-methylbenzene-1,4-diol => delta-Tocotrienol. delta-Tocotrienol <=> 6-Geranylgeranyl-2-methylbenzene-1,4-diol (R10623, EC 5.5.1.24). Catalysed by tocopherol cyclase: HUN01_08115.
Step 12: delta-Tocotrienol => beta-Tocotrienol. S-Adenosyl-L-methionine + delta-Tocotrienol <=> S-Adenosyl-L-homocysteine + beta-Tocotrienol (R10492, EC 2.1.1.95). Catalysed by tocopherol O-methyltransferase: HUN01_03345.

## Pyrimidine ribonucleotide biosynthesis, UMP => UDP/UTP,CDP/CTP (module M00052, complete in this genome)
Step 1: UMP <=> UDP. ATP + UMP <=> ADP + UDP (R00158, EC 2.7.4.22). Catalysed by uridylate kinase: HUN01_21195.
Step 2: UDP <=> UTP. ATP + UDP <=> ADP + UTP (R00156, EC 2.7.4.6). Catalysed by nucleoside-diphosphate kinase: ndk (HUN01_31365).
Step 3: UTP => CTP. ATP + UTP + Ammonia <=> ADP + Orthophosphate + CTP (R00571, EC 6.3.4.2). Catalysed by CTP synthase: HUN01_03425. Alternatively: ATP + UTP + L-Glutamine + H2O <=> ADP + Orthophosphate + CTP + L-Glutamate (R00573, EC 6.3.4.2). Catalysed by CTP synthase: HUN01_03425.
Step 4: CTP <=> CDP. ATP + CDP <=> ADP + CTP (R00570, EC 2.7.4.6). Catalysed by nucleoside-diphosphate kinase: ndk.

## NAD biosynthesis, aspartate => quinolinate => NAD (module M00115, complete in this genome)
Step 1: L-Aspartate => Iminoaspartate. L-Aspartate + Oxygen <=> Iminoaspartate + Hydrogen peroxide (R00481, EC 1.4.3.16). Catalysed by L-aspartate oxidase: nadB (HUN01_25075).
Step 2: Iminoaspartate => Quinolinate. Quinolinate + 2 H2O + Orthophosphate <=> Iminoaspartate + Glycerone phosphate (R04292, EC 2.5.1.72). Catalysed by quinolinate synthase: nadA (HUN01_21690).
Step 3: Quinolinate => Nicotinate D-ribonucleotide. Nicotinate D-ribonucleotide + Diphosphate + CO2 <=> Quinolinate + 5-Phospho-alpha-D-ribose 1-diphosphate (R03348, EC 2.4.2.19). Catalysed by nicotinate-nucleotide pyrophosphorylase (carboxylating): HUN01_30455.
Step 4: Nicotinate D-ribonucleotide => Deamino-NAD+. ATP + Nicotinate D-ribonucleotide <=> Diphosphate + Deamino-NAD+ (R03005, EC 2.7.7.18). Catalysed by nicotinate-nucleotide adenylyltransferase: HUN01_04145, nadD (HUN01_22655).
Step 5: Deamino-NAD+ => NAD+. ATP + Deamino-NAD+ + L-Glutamine + H2O <=> AMP + Diphosphate + NAD+ + L-Glutamate (R00257, EC 6.3.5.1). Catalysed by NAD+ synthase (glutamine-hydrolysing): HUN01_04155.

## Coenzyme A biosynthesis, pantothenate => CoA (module M00120, complete in this genome)
Step 1: Pantothenate => D-4'-Phosphopantothenate. ATP + Pantothenate <=> ADP + D-4'-Phosphopantothenate (R03018, EC 2.7.1.33). Catalysed by type III pantothenate kinase: HUN01_20680.
Step 2: D-4'-Phosphopantothenate => (R)-4'-Phosphopantothenoyl-L-cysteine. CTP + D-4'-Phosphopantothenate + L-Cysteine <=> CMP + Diphosphate + (R)-4'-Phosphopantothenoyl-L-cysteine (R04231, EC 6.3.2.5). Catalysed by phosphopantothenoylcysteine decarboxylase / phosphopantothenate---cysteine ligase: coaBC (HUN01_06160).
Step 3: (R)-4'-Phosphopantothenoyl-L-cysteine => Pantetheine 4'-phosphate. (R)-4'-Phosphopantothenoyl-L-cysteine <=> Pantetheine 4'-phosphate + CO2 (R03269, EC 4.1.1.36). Catalysed by phosphopantothenoylcysteine decarboxylase / phosphopantothenate---cysteine ligase: coaBC.
Step 4: Pantetheine 4'-phosphate => Dephospho-CoA. ATP + Pantetheine 4'-phosphate <=> Diphosphate + Dephospho-CoA (R03035, EC 2.7.7.3). Catalysed by pantetheine-phosphate adenylyltransferase: coaD (HUN01_14460).
Step 5: Dephospho-CoA => CoA. ATP + Dephospho-CoA <=> ADP + CoA (R00130, EC 2.7.1.24). Catalysed by dephospho-CoA kinase: HUN01_03310.

## Molybdenum cofactor biosynthesis, GTP => molybdenum cofactor (module M00880, complete in this genome)
Step 1: GTP => (8S)-3',8-Cyclo-7,8-dihydroguanosine 5'-triphosphate. GTP + S-Adenosyl-L-methionine + Reduced acceptor <=> (8S)-3',8-Cyclo-7,8-dihydroguanosine 5'-triphosphate + 5'-Deoxyadenosine + L-Methionine + Acceptor (R09394, EC 4.1.99.22). Catalysed by GTP 3',8-cyclase: moaA (HUN01_29470).
Step 2: (8S)-3',8-Cyclo-7,8-dihydroguanosine 5'-triphosphate => Precursor Z. (8S)-3',8-Cyclo-7,8-dihydroguanosine 5'-triphosphate + H2O <=> Precursor Z + Diphosphate (R11372, EC 4.6.1.17). Catalysed by cyclic pyranopterin monophosphate synthase: moaC (HUN01_04330).
Step 3: Precursor Z => Molybdopterin. Precursor Z + 2 Thiocarboxy-[sulfur-carrier protein] <=> Molybdopterin + 2 Sulfur-carrier protein (R09395, EC 2.8.1.12). Catalysed by molybdopterin synthase catalytic subunit: HUN01_28735.
Step 4: Molybdopterin => Adenylated molybdopterin. ATP + Molybdopterin <=> Diphosphate + Adenylated molybdopterin (R09726, EC 2.7.7.75). Catalysed by molybdopterin adenylyltransferase: HUN01_14505.
Step 5: Adenylated molybdopterin => Molybdoenzyme molybdenum cofactor. Adenylated molybdopterin + Molybdate <=> Molybdoenzyme molybdenum cofactor + AMP + H2O (R09735, EC 2.10.1.1). Catalysed by molybdopterin molybdotransferase: HUN01_07235.

## Biotin biosynthesis, BioU pathway, pimeloyl-ACP/CoA => biotin (module M00950, complete in this genome)
Step 1: Pimeloyl-[acyl-carrier protein] => 8-Amino-7-oxononanoate. Pimeloyl-[acyl-carrier protein] + L-Alanine <=> 8-Amino-7-oxononanoate + Acyl-carrier protein + CO2 (R10124, EC 2.3.1.47). Catalysed by 8-amino-7-oxononanoate synthase: bioF (HUN01_11585).
Step 2: New starting compound: Pimeloyl-CoA => 8-Amino-7-oxononanoate. Pimeloyl-CoA + L-Alanine <=> 8-Amino-7-oxononanoate + CoA + CO2 (R03210, EC 2.3.1.47). Catalysed by 8-amino-7-oxononanoate synthase: bioF.
Step 3: 8-Amino-7-oxononanoate => 8-Amino-7-(carboxyamino)nonanoate. 8-Amino-7-oxononanoate + Protein lysine + CO2 <=> 8-Amino-7-(carboxyamino)nonanoate + [Protein]-(S)-2-amino-6-oxohexanoate (R12935, EC 2.6.1.121). Catalysed by 8-amino-7-oxononanoate carboxylating dehydrogenase: HUN01_28990.
Step 4: 8-Amino-7-(carboxyamino)nonanoate => Dethiobiotin. 8-Amino-7-(carboxyamino)nonanoate + ATP <=> Dethiobiotin + ADP + Orthophosphate (R12934, EC 6.3.3.3). Catalysed by dethiobiotin synthetase: bioD (HUN01_20120).
Step 5: Dethiobiotin => Biotin. Dethiobiotin + Sulfur donor + 2 S-Adenosyl-L-methionine + 2 e- + 2 H+ <=> Biotin + 2 L-Methionine + 2 5'-Deoxyadenosine (R01078, EC 2.8.1.6). Catalysed by biotin synthase: bioB (HUN01_19030).

## Adenine ribonucleotide biosynthesis, IMP => ADP,ATP (module M00049, complete in this genome)
Step 1: IMP => N6-(1,2-Dicarboxyethyl)-AMP. GTP + IMP + L-Aspartate <=> GDP + Orthophosphate + N6-(1,2-Dicarboxyethyl)-AMP (R01135, EC 6.3.4.4). Catalysed by adenylosuccinate synthase: HUN01_09720.
Step 2: N6-(1,2-Dicarboxyethyl)-AMP => AMP. N6-(1,2-Dicarboxyethyl)-AMP <=> Fumarate + AMP (R01083, EC 4.3.2.2). Catalysed by adenylosuccinate lyase: HUN01_28970.
Step 3: AMP => ADP. ATP + AMP <=> 2 ADP (R00127, EC 2.7.4.3). Catalysed by adenylate kinase: HUN01_03640, HUN01_11105, HUN01_26485.
Step 4: ADP => ATP. ATP + NDP <=> ADP + Nucleoside triphosphate (R00331, EC 2.7.4.6). Catalysed by nucleoside-diphosphate kinase: ndk.

## Lipoic acid biosynthesis, plants and bacteria, octanoyl-ACP => dihydrolipoyl-E2/H (module M00881, complete in this genome)
Step 1: Octanoyl-[acp] => [Lipoyl-carrier protein E2]-N6-octanoyl-L-lysine. Octanoyl-[acp] + Lipoyl-carrier protein E2 <=> [Lipoyl-carrier protein E2]-N6-octanoyl-L-lysine + Acyl-carrier protein (R12427, EC 2.3.1.181). Catalysed by lipoyl(octanoyl) transferase: lipB (HUN01_29745).
Step 2: [Lipoyl-carrier protein E2]-N6-octanoyl-L-lysine => Enzyme N6-(dihydrolipoyl)lysine. [Lipoyl-carrier protein E2]-N6-octanoyl-L-lysine + [Fe-S] cluster scaffold protein carrying a [4Fe-4S]2+ cluster + 2 S-Adenosyl-L-methionine + 2 Reduced [2Fe-2S] ferredoxin + 8 H+ <=> Enzyme N6-(dihydrolipoyl)lysine + [Fe-S] cluster scaffold protein + 2 Hydrogen sulfide + 4 Fe2+ + 2 L-Methionine + 2 5'-Deoxyadenosine + 2 Oxidized [2Fe-2S] ferredoxin (R12423, EC 2.8.1.8). Catalysed by lipoyl synthase: lipA (HUN01_15090), lipA (HUN01_16695).
Step 3: From the substrate of step 1: Octanoyl-[acp] => [Glycine cleavage system H]-N6-octanoyl-L-lysine. Octanoyl-[acp] + Glycine cleavage system H <=> [Glycine cleavage system H]-N6-octanoyl-L-lysine + Acyl-carrier protein (R12428, EC 2.3.1.181). Catalysed by lipoyl(octanoyl) transferase: lipB.
Step 4: [Glycine cleavage system H]-N6-octanoyl-L-lysine => Dihydrolipoylprotein. [Glycine cleavage system H]-N6-octanoyl-L-lysine + [Fe-S] cluster scaffold protein carrying a [4Fe-4S]2+ cluster + 2 S-Adenosyl-L-methionine + 2 Reduced [2Fe-2S] ferredoxin + 8 H+ <=> Dihydrolipoylprotein + [Fe-S] cluster scaffold protein + 2 Hydrogen sulfide + 4 Fe2+ + 2 L-Methionine + 2 5'-Deoxyadenosine + 2 Oxidized [2Fe-2S] ferredoxin (R12424, EC 2.8.1.8). Catalysed by lipoyl synthase: lipA.

## Cobalamin biosynthesis, anaerobic, uroporphyrinogen III => sirohydrochlorin => cobyrinate a,c-diamide (module M00924, partly present)
Step 1: Uroporphyrinogen III => Precorrin 2. 2 S-Adenosyl-L-methionine + Uroporphyrinogen III <=> 2 S-Adenosyl-L-homocysteine + Precorrin 2 (R03194, EC 2.1.1.107). Catalysed by uroporphyrin-III C-methyltransferase: cobA (HUN01_05955); uroporphyrinogen III methyltransferase / synthase: cobA.
Step 2: Precorrin 2 => Sirohydrochlorin. Reaction R03947. No gene is listed for this step.
Step 3: Sirohydrochlorin => Cobalt-sirohydrochlorin. Sirohydrochlorin + Cobalt ion <=> Cobalt-sirohydrochlorin + 2 H+ (R05807, EC 4.99.1.3). Catalysed by sirohydrochlorin cobaltochelatase: HUN01_05950.
Step 4: Cobalt-sirohydrochlorin => Cobalt-factor III. Cobalt-sirohydrochlorin + S-Adenosyl-L-methionine <=> Cobalt-factor III + S-Adenosyl-L-homocysteine (R05808, EC 2.1.1.151). Catalysed by precorrin-2/cobalt-factor-2 C20-methyltransferase: HUN01_28720.
Step 5: Cobalt-factor III => Cobalt-precorrin 4. S-Adenosyl-L-methionine + Cobalt-factor III + Reduced acceptor <=> S-Adenosyl-L-homocysteine + Cobalt-precorrin 4 + Acceptor (R11580, EC 2.1.1.272). Catalysed by cobalt-precorrin 5A hydrolase / cobalt-factor III methyltransferase / precorrin-3B C17-methyltransferase: cobJ (HUN01_07445).
Step 6: Cobalt-precorrin 4 => Cobalt-precorrin 5A. Cobalt-precorrin 4 + S-Adenosyl-L-methionine <=> Cobalt-precorrin 5A + S-Adenosyl-L-homocysteine (R05810, EC 2.1.1.271). Catalysed by precorrin-4/cobalt-precorrin-4 C11-methyltransferase: cobM (HUN01_14450).
Step 7: Cobalt-precorrin 5A => Cobalt-precorrin 5B. Cobalt-precorrin 5A + H2O <=> Cobalt-precorrin 5B + Acetaldehyde (R07772, EC 3.7.1.12). Catalysed by cobalt-precorrin 5A hydrolase / cobalt-factor III methyltransferase / precorrin-3B C17-methyltransferase: cobJ.
Step 8: Cobalt-precorrin 5B => Cobalt-precorrin 6. Cobalt-precorrin 5B + S-Adenosyl-L-methionine <=> Cobalt-precorrin 6 + S-Adenosyl-L-homocysteine (R07773, EC 2.1.1.195). Catalysed by cobalt-precorrin-5B (C1)-methyltransferase: HUN01_30415.
Step 9: Cobalt-precorrin 6 => Cobalt-dihydro-precorrin 6. Cobalt-precorrin 6 + NADH + H+ <=> Cobalt-dihydro-precorrin 6 + NAD+ (R05812, EC 1.3.1.106). Catalysed by precorrin-6A/cobalt-precorrin-6A reductase: HUN01_05965.
Step 10: Cobalt-dihydro-precorrin 6 => Cobalt-precorrin 7. Cobalt-dihydro-precorrin 6 + S-Adenosyl-L-methionine <=> Cobalt-precorrin 7 + S-Adenosyl-L-homocysteine + CO2 (R07774, EC 2.1.1.196). Catalysed by precorrin-6B C5,15-methyltransferase / cobalt-precorrin-6B C5,C15-methyltransferase: cbiE (HUN01_28920); cobalt-precorrin-6B (C15)-methyltransferase: cbiT (HUN01_20750).
Step 11: Cobalt-precorrin 7 => Cobalt-precorrin 8. Cobalt-precorrin 7 + S-Adenosyl-L-methionine <=> Cobalt-precorrin 8 + S-Adenosyl-L-homocysteine (R07775, EC 2.1.1.289). Catalysed by precorrin-6B C5,15-methyltransferase / cobalt-precorrin-6B C5,C15-methyltransferase: cbiE.
Step 12: Cobalt-precorrin 8 <=> Cobyrinate (R05814, EC 5.4.99.60). Catalysed by precorrin-8X/cobalt-precorrin-8 methylmutase: HUN01_08650, HUN01_28725, HUN01_34565.
Step 13: Cobyrinate => Cob(II)yrinate a,c diamide. Cobyrinate + 2 L-Glutamine + 2 ATP + 2 H2O <=> Cob(II)yrinate a,c diamide + 2 L-Glutamate + 2 ADP + 2 Orthophosphate (R05815, EC 6.3.5.11). Catalysed by cobyrinic acid a,c-diamide synthase: HUN01_10295.

## Cobalamin biosynthesis, aerobic, uroporphyrinogen III => precorrin 2 => cobyrinate a,c-diamide (module M00925, partly present)
Step 1: Uroporphyrinogen III => Precorrin 2. Reaction R03194 (cobA), as in step 1 of module M00924.
Step 2: Precorrin 2 => Precorrin 3A. S-Adenosyl-L-methionine + Precorrin 2 <=> S-Adenosyl-L-homocysteine + Precorrin 3A + H+ (R03948, EC 2.1.1.130). Catalysed by precorrin-2/cobalt-factor-2 C20-methyltransferase: HUN01_28720.
Step 3: Precorrin 3A => Precorrin 3B. Reaction R05217. No gene is listed for this step.
Step 4: Precorrin 3B => Precorrin 4. S-Adenosyl-L-methionine + Precorrin 3B <=> S-Adenosyl-L-homocysteine + Precorrin 4 (R05180, EC 2.1.1.131). Catalysed by cobalt-precorrin 5A hydrolase / cobalt-factor III methyltransferase / precorrin-3B C17-methyltransferase: cobJ.
Step 5: Precorrin 4 => Precorrin 5. S-Adenosyl-L-methionine + Precorrin 4 <=> S-Adenosyl-L-homocysteine + Precorrin 5 (R05181, EC 2.1.1.133). Catalysed by precorrin-4/cobalt-precorrin-4 C11-methyltransferase: cobM.
Step 6: Precorrin 5 => Precorrin 6X. Reaction R05219. No gene is listed for this step.
Step 7: Precorrin 6X => Precorrin 6Y. Precorrin 6Y + NADP+ <=> Precorrin 6X + NADPH + H+ (R05150, EC 1.3.1.54). Catalysed by precorrin-6A/cobalt-precorrin-6A reductase: HUN01_05965.
Step 8: Precorrin 6Y => Precorrin 8X. 2 S-Adenosyl-L-methionine + Precorrin 6Y <=> 2 S-Adenosyl-L-homocysteine + Precorrin 8X + CO2 (R05149, EC 2.1.1.132). Catalysed by precorrin-6B C5,15-methyltransferase / cobalt-precorrin-6B C5,C15-methyltransferase: cbiE.
Step 9: Precorrin 8X <=> Hydrogenobyrinate (R05177, EC 5.4.99.61). Catalysed by precorrin-8X/cobalt-precorrin-8 methylmutase: HUN01_08650, HUN01_28725, HUN01_34565.
Step 10: Hydrogenobyrinate => Hydrogenobyrinate a,c diamide. Hydrogenobyrinate + 2 L-Glutamine + 2 ATP + 2 H2O <=> Hydrogenobyrinate a,c diamide + 2 Orthophosphate + 2 L-Glutamate + 2 ADP (R05224, EC 6.3.5.9). Catalysed by cobyrinic acid a,c-diamide synthase: HUN01_10295.
Step 11: Hydrogenobyrinate a,c diamide => Cob(II)yrinate a,c diamide. Hydrogenobyrinate a,c diamide + Cobalt ion + ATP + H2O <=> Cob(II)yrinate a,c diamide + Orthophosphate + ADP + H+ (R05227, EC 6.6.1.2). Catalysed by cobaltochelatase CobN: cobN (HUN01_16720).

## Riboflavin biosynthesis, plants and bacteria, GTP => riboflavin/FMN/FAD (module M00125, partly present)
Step 1: GTP => 2,5-Diamino-6-(5-phospho-D-ribosylamino)pyrimidin-4(3H)-one. GTP + 4 H2O <=> Formate + 2,5-Diamino-6-(5-phospho-D-ribosylamino)pyrimidin-4(3H)-one + 2 Orthophosphate (R00425, EC 3.5.4.25). Catalysed by 3,4-dihydroxy 2-butanone 4-phosphate synthase / GTP cyclohydrolase II: ribA (HUN01_20655).
Step 2: 2,5-Diamino-6-(5-phospho-D-ribosylamino)pyrimidin-4(3H)-one => 5-Amino-6-(5'-phosphoribosylamino)uracil. 2,5-Diamino-6-(5-phospho-D-ribosylamino)pyrimidin-4(3H)-one + H2O <=> 5-Amino-6-(5'-phosphoribosylamino)uracil + Ammonia (R03459, EC 3.5.4.26). Catalysed by diaminohydroxyphosphoribosylaminopyrimidine deaminase / 5-amino-6-(5-phosphoribosylamino)uracil reductase: ribD (HUN01_17485).
Step 3: 5-Amino-6-(5'-phosphoribosylamino)uracil => 5-Amino-6-(5'-phospho-D-ribitylamino)uracil. 5-Amino-6-(5'-phospho-D-ribitylamino)uracil + NADP+ <=> 5-Amino-6-(5'-phosphoribosylamino)uracil + NADPH + H+ (R03458, EC 1.1.1.193). Catalysed by diaminohydroxyphosphoribosylaminopyrimidine deaminase / 5-amino-6-(5-phosphoribosylamino)uracil reductase: ribD.
Step 4: 5-Amino-6-(5'-phospho-D-ribitylamino)uracil => 5-Amino-6-(1-D-ribitylamino)uracil. Reaction R07280. No gene is listed for this step.
Step 5: New starting compound: D-Ribulose 5-phosphate => L-3,4-Dihydroxybutan-2-one 4-phosphate. D-Ribulose 5-phosphate <=> L-3,4-Dihydroxybutan-2-one 4-phosphate + Formate (R07281, EC 4.1.99.12). Catalysed by 3,4-dihydroxy 2-butanone 4-phosphate synthase / GTP cyclohydrolase II: ribA.
